# Cardiolipin Biosynthesis CL(13:0/i-19:0/i-21:0/23:0) (SMP0273022)

Organism: Mus musculus
Category: Metabolite Pathway / Metabolic

## Description
Cardiolipin (CL) is an important component of the inner mitochondrial membrane where it constitutes about 20% of the total lipid composition. It is essential for the optimal function of numerous enzymes that are involved in mitochondrial energy metabolism (Wikipedia). Cardiolipin biosynthesis occurs mainly in the mitochondria, but there also exists an alternative synthesis route for CDP-diacylglycerol that takes place in the endoplasmic reticulum. This second route may supplement this pathway. All membrane-localized enzymes are coloured dark green in the image. First, dihydroxyacetone phosphate (or glycerone phosphate) from glycolysis is used by the cytosolic enzyme glycerol-3-phosphate dehydrogenase [NAD(+)] to synthesize sn-glycerol 3-phosphate. Second, the mitochondrial outer membrane enzyme glycerol-3-phosphate acyltransferase esterifies an acyl-group to the sn-1 position of sn-glycerol 3-phosphate to form 1-acyl-sn-glycerol 3-phosphate (lysophosphatidic acid or LPA). Third, the enzyme 1-acyl-sn-glycerol-3-phosphate acyltransferase converts LPA into phosphatidic acid (PA or 1,2-diacyl-sn-glycerol 3-phosphate) by esterifying an acyl-group to the sn-2 position of the glycerol backbone. PA is then transferred to the inner mitochondrial membrane to continue cardiolipin synthesis. Fourth, magnesium-dependent phosphatidate cytidylyltransferase catalyzes the conversion of PA into CDP-diacylglycerol. Fifth, CDP-diacylglycerol--glycerol-3-phosphate 3-phosphatidyltransferase synthesizes phosphatidylglycerophosphate (PGP). Sixth, phosphatidylglycerophosphatase and protein-tyrosine phosphatase dephosphorylates PGP to form phosphatidylglycerol (PG). Last, cardiolipin synthase catalyzes the synthesis of cardiolipin by transferring a phosphatidyl group from a second CDP-diacylglycerol to PG. It requires a divalent metal cation cofactor.

## References
PMID 3027100, PMID 3755721, PMID 3015943, PMID 1721057, PMID 16682971, PMID 16141072